Metabolic pathways - Geomonas paludis (part 2 of 6)
KEGG pathway gpl01100
Organism: Geomonas paludis (Prokaryotes > Bacteria > Thermodesulfobacteriota > Geomonas)
Projected from a reference pathway through KEGG orthologs, so not all of it need apply to this organism.

Tryptophan biosynthesis, chorismate => tryptophan (module M00023, complete in this genome)
Step 2: Anthranilate <=> N-(5-Phospho-D-ribosyl)anthranilate. N-(5-Phospho-D-ribosyl)anthranilate + Diphosphate <=> Anthranilate + 5-Phospho-alpha-D-ribose 1-diphosphate (R01073, EC 2.4.2.18). Catalysed by anthranilate phosphoribosyltransferase: trpD (M1B72_12095).
Step 3: N-(5-Phospho-D-ribosyl)anthranilate <=> 1-(2-Carboxyphenylamino)-1-deoxy-D-ribulose 5-phosphate (R03509, EC 5.3.1.24). Catalysed by phosphoribosylanthranilate isomerase: M1B72_12080.
Step 4: 1-(2-Carboxyphenylamino)-1-deoxy-D-ribulose 5-phosphate <=> Indoleglycerol phosphate. 1-(2-Carboxyphenylamino)-1-deoxy-D-ribulose 5-phosphate <=> Indoleglycerol phosphate + CO2 + H2O (R03508, EC 4.1.1.48). Catalysed by indole-3-glycerol phosphate synthase: trpC (M1B72_12090).
Step 5: Indoleglycerol phosphate <=> L-Tryptophan. L-Serine + Indoleglycerol phosphate <=> L-Tryptophan + D-Glyceraldehyde 3-phosphate + H2O (R02722, EC 4.2.1.20). Catalysed by tryptophan synthase alpha chain: trpA (M1B72_16965); tryptophan synthase beta chain: trpB (M1B72_16825); tryptophan synthase beta chain: M1B72_12085.

Ornithine biosynthesis, glutamate => ornithine (module M00028, complete in this genome)
Step 1: L-Glutamate <=> N-Acetyl-L-glutamate. Acetyl-CoA + L-Glutamate <=> CoA + N-Acetyl-L-glutamate (R00259, EC 2.3.1.1). Catalysed by amino-acid N-acetyltransferase: M1B72_12255; glutamate N-acetyltransferase / amino-acid N-acetyltransferase: argJ (M1B72_07535).
Step 2: N-Acetyl-L-glutamate <=> N-Acetyl-L-glutamate 5-phosphate. ATP + N-Acetyl-L-glutamate <=> ADP + N-Acetyl-L-glutamate 5-phosphate (R02649, EC 2.7.2.8). Catalysed by acetylglutamate kinase: argB (M1B72_02415).
Step 3: N-Acetyl-L-glutamate 5-phosphate <=> N-Acetyl-L-glutamate 5-semialdehyde. N-Acetyl-L-glutamate 5-semialdehyde + Orthophosphate + NADP+ <=> N-Acetyl-L-glutamate 5-phosphate + NADPH + H+ (R03443, EC 1.2.1.38). Catalysed by N-acetyl-gamma-glutamyl-phosphate reductase: argC (M1B72_04285).
Step 4: N-Acetyl-L-glutamate 5-semialdehyde <=> N-Acetylornithine. N-Acetylornithine + 2-Oxoglutarate <=> N-Acetyl-L-glutamate 5-semialdehyde + L-Glutamate (R02283, EC 2.6.1.11). Catalysed by acetylornithine/N-succinyldiaminopimelate aminotransferase: M1B72_02410.
Step 5: N-Acetylornithine <=> L-Ornithine. N-Acetylornithine + H2O <=> Acetate + L-Ornithine (R00669, EC 3.5.1.16). Catalysed by acetylornithine deacetylase: M1B72_16065. Alternatively: N-Acetylornithine + L-Glutamate <=> L-Ornithine + N-Acetyl-L-glutamate (R02282, EC 2.3.1.35). Catalysed by glutamate N-acetyltransferase / amino-acid N-acetyltransferase: argJ.

Menaquinone biosynthesis, futalosine pathway (module M00930, complete in this genome)
Step 1: Chorismate <=> 3-[(1-Carboxyvinyl)oxy]benzoate. Chorismate <=> 3-[(1-Carboxyvinyl)oxy]benzoate + H2O (R10666, EC 4.2.1.151). Catalysed by chorismate dehydratase: M1B72_07710.
Step 2: 3-[(1-Carboxyvinyl)oxy]benzoate <=> 6-Amino-6-deoxyfutalosine. S-Adenosyl-L-methionine + 3-[(1-Carboxyvinyl)oxy]benzoate + H2O <=> 6-Amino-6-deoxyfutalosine + L-Methionine + HCO3- (R10667, EC 2.5.1.120). Catalysed by aminodeoxyfutalosine synthase: mqnE (M1B72_20780).
Step 3: 6-Amino-6-deoxyfutalosine <=> Futalosine. 6-Amino-6-deoxyfutalosine + H2O <=> Futalosine + Ammonia (R10695, EC 3.5.4.40). Catalysed by aminodeoxyfutalosine deaminase: M1B72_15240.
Step 4: Futalosine <=> Dehypoxanthine futalosine. Futalosine + H2O <=> Dehypoxanthine futalosine + Hypoxanthine (R08587, EC 3.2.2.26). Catalysed by futalosine hydrolase: mqnB (M1B72_18695).
Step 5: Dehypoxanthine futalosine <=> Cyclic dehypoxanthine futalosine. Dehypoxanthine futalosine + S-Adenosyl-L-methionine <=> Cyclic dehypoxanthine futalosine + 5'-Deoxyadenosine + L-Methionine (R08588, EC 1.21.98.1). Catalysed by cyclic dehypoxanthinyl futalosine synthase: mqnC (M1B72_20775).
Step 6: Cyclic dehypoxanthine futalosine <=> 1,4-Dihydroxy-6-naphthoate. Cyclic dehypoxanthine futalosine <=> 1,4-Dihydroxy-6-naphthoate + Glycerone (R08589, EC 4.1.99.29). Catalysed by 5,8-dihydroxy-2-naphthoate synthase: M1B72_18690.

Guanine ribonucleotide biosynthesis, IMP => GDP,GTP (module M00050, complete in this genome)
Step 1: IMP <=> Xanthosine 5'-phosphate. IMP + NAD+ + H2O <=> Xanthosine 5'-phosphate + NADH + H+ (R01130, EC 1.1.1.205). Catalysed by IMP dehydrogenase: guaB (M1B72_17855).
Step 2: Xanthosine 5'-phosphate <=> GMP. ATP + Xanthosine 5'-phosphate + Ammonia <=> AMP + Diphosphate + GMP (R01230, EC 6.3.5.2). Catalysed by GMP synthase (glutamine-hydrolysing): guaA (M1B72_17850). Alternatively: ATP + Xanthosine 5'-phosphate + L-Glutamine + H2O <=> AMP + Diphosphate + GMP + L-Glutamate (R01231, EC 6.3.5.2). Catalysed by GMP synthase (glutamine-hydrolysing): guaA.
Step 3: GMP <=> GDP. ATP + GMP <=> ADP + GDP (R00332, EC 2.7.4.8). Catalysed by guanylate kinase: gmk (M1B72_16245).
Step 4: GDP <=> GTP. ATP + GDP <=> ADP + GTP (R00330, EC 2.7.4.6). Catalysed by nucleoside-diphosphate kinase: ndk (M1B72_08170).

Pyrimidine ribonucleotide biosynthesis, UMP => UDP/UTP,CDP/CTP (module M00052, complete in this genome)
Step 1: UMP <=> UDP. ATP + UMP <=> ADP + UDP (R00158, EC 2.7.4.22). Catalysed by uridylate kinase: pyrH (M1B72_13990).
Step 2: UDP <=> UTP. ATP + UDP <=> ADP + UTP (R00156, EC 2.7.4.6). Catalysed by nucleoside-diphosphate kinase: ndk.
Step 3: UTP <=> CTP. ATP + UTP + Ammonia <=> ADP + Orthophosphate + CTP (R00571, EC 6.3.4.2). Catalysed by CTP synthase: M1B72_07865. Alternatively: ATP + UTP + L-Glutamine + H2O <=> ADP + Orthophosphate + CTP + L-Glutamate (R00573, EC 6.3.4.2). Catalysed by CTP synthase: M1B72_07865.
Step 4: CTP <=> CDP. ATP + CDP <=> ADP + CTP (R00570, EC 2.7.4.6). Catalysed by nucleoside-diphosphate kinase: ndk.

NAD biosynthesis, aspartate => quinolinate => NAD (module M00115, complete in this genome)
Step 1: L-Aspartate <=> Iminoaspartate. L-Aspartate + Oxygen <=> Iminoaspartate + Hydrogen peroxide (R00481, EC 1.4.3.16). Catalysed by L-aspartate oxidase: nadB (M1B72_09290).
Step 2: Iminoaspartate <=> Quinolinate. Quinolinate + 2 H2O + Orthophosphate <=> Iminoaspartate + Glycerone phosphate (R04292, EC 2.5.1.72). Catalysed by quinolinate synthase: nadA (M1B72_02945).
Step 3: Quinolinate <=> Nicotinate D-ribonucleotide. Nicotinate D-ribonucleotide + Diphosphate + CO2 <=> Quinolinate + 5-Phospho-alpha-D-ribose 1-diphosphate (R03348, EC 2.4.2.19). Catalysed by nicotinate-nucleotide pyrophosphorylase (carboxylating): nadC (M1B72_10075).
Step 4: Nicotinate D-ribonucleotide <=> Deamino-NAD+. ATP + Nicotinate D-ribonucleotide <=> Diphosphate + Deamino-NAD+ (R03005, EC 2.7.7.18). Catalysed by nicotinate-nucleotide adenylyltransferase: nadD (M1B72_01710).
Step 5: Deamino-NAD+ <=> NAD+. ATP + Deamino-NAD+ + Ammonia <=> AMP + Diphosphate + NAD+ (R00189, EC 6.3.1.5). Catalysed by NAD+ synthase: M1B72_03545, nadE (M1B72_04925).

Pentose phosphate pathway, non-oxidative phase, fructose-6P => ribose-5P (module M00007, complete in this genome)
Step 1: D-Fructose 6-phosphate + D-Glyceraldehyde 3-phosphate <=> D-Erythrose 4-phosphate + D-Xylulose 5-phosphate (R01067, EC 2.2.1.1). Catalysed by transketolase: tkt (M1B72_06600), M1B72_20550, M1B72_20555.
Step 2: D-Erythrose 4-phosphate + D-Fructose 6-phosphate <=> Sedoheptulose 7-phosphate + D-Glyceraldehyde 3-phosphate. Sedoheptulose 7-phosphate + D-Glyceraldehyde 3-phosphate <=> D-Erythrose 4-phosphate + D-Fructose 6-phosphate (R08575, EC 2.2.1.2). Catalysed by transaldolase: M1B72_06605, fsa (M1B72_18635).
Step 3: Sedoheptulose 7-phosphate + D-Glyceraldehyde 3-phosphate <=> D-Ribose 5-phosphate + D-Xylulose 5-phosphate (R01641, EC 2.2.1.1). Catalysed by transketolase: tkt, M1B72_20550, M1B72_20555.
Step 4: D-Xylulose 5-phosphate <=> D-Ribulose 5-phosphate. D-Ribulose 5-phosphate <=> D-Xylulose 5-phosphate (R01529, EC 5.1.3.1). Catalysed by ribulose-phosphate 3-epimerase: rpe (M1B72_02915).
Step 5: D-Ribulose 5-phosphate <=> D-Ribose 5-phosphate. D-Ribose 5-phosphate <=> D-Ribulose 5-phosphate (R01056, EC 5.3.1.6). Catalysed by ribose 5-phosphate isomerase B: rpiB (M1B72_15630).

Coenzyme A biosynthesis, pantothenate => CoA (module M00120, complete in this genome)
Step 1: Pantothenate <=> D-4'-Phosphopantothenate. ATP + Pantothenate <=> ADP + D-4'-Phosphopantothenate (R03018, EC 2.7.1.33). Catalysed by type III pantothenate kinase: M1B72_10085.
Step 2: D-4'-Phosphopantothenate <=> (R)-4'-Phosphopantothenoyl-L-cysteine. CTP + D-4'-Phosphopantothenate + L-Cysteine <=> CMP + Diphosphate + (R)-4'-Phosphopantothenoyl-L-cysteine (R04231, EC 6.3.2.5). Catalysed by phosphopantothenoylcysteine decarboxylase / phosphopantothenate---cysteine ligase: coaBC (M1B72_08235).
Step 3: (R)-4'-Phosphopantothenoyl-L-cysteine <=> Pantetheine 4'-phosphate. (R)-4'-Phosphopantothenoyl-L-cysteine <=> Pantetheine 4'-phosphate + CO2 (R03269, EC 4.1.1.36). Catalysed by phosphopantothenoylcysteine decarboxylase / phosphopantothenate---cysteine ligase: coaBC.
Step 4: Pantetheine 4'-phosphate <=> Dephospho-CoA. ATP + Pantetheine 4'-phosphate <=> Diphosphate + Dephospho-CoA (R03035, EC 2.7.7.3). Catalysed by pantetheine-phosphate adenylyltransferase: coaD (M1B72_09390).
Step 5: Dephospho-CoA <=> CoA. ATP + Dephospho-CoA <=> ADP + CoA (R00130, EC 2.7.1.24). Catalysed by dephospho-CoA kinase: coaE (M1B72_18405).

UDP-ManNAc3NAcA biosynthesis, UDP-GlcNAc => UDP-ManNAc3NAcA (module M01035, complete in this genome)
Step 1: UDP-N-acetyl-alpha-D-glucosamine <=> UDP-N-acetyl-2-amino-2-deoxy-D-glucuronate. UDP-N-acetyl-alpha-D-glucosamine + 2 NAD+ + H2O <=> UDP-N-acetyl-2-amino-2-deoxy-D-glucuronate + 2 NADH + 2 H+ (R00421, EC 1.1.1.136). Catalysed by UDP-N-acetyl-D-glucosamine/UDP-N-acetyl-D-galactosamine dehydrogenase: M1B72_07895, M1B72_07910, M1B72_08500.
Step 2: UDP-N-acetyl-2-amino-2-deoxy-D-glucuronate <=> UDP-2-acetamido-2-deoxy-alpha-D-ribo-hex-3-uluronate. UDP-N-acetyl-2-amino-2-deoxy-D-glucuronate + NAD+ <=> UDP-2-acetamido-2-deoxy-alpha-D-ribo-hex-3-uluronate + NADH + H+ (R10140, EC 1.1.1.335). Catalysed by UDP-N-acetyl-2-amino-2-deoxyglucuronate dehydrogenase: M1B72_07915.
Step 3: UDP-2-acetamido-2-deoxy-alpha-D-ribo-hex-3-uluronate <=> UDP-2-acetamido-3-amino-2,3-dideoxy-alpha-D-glucuronate. UDP-2-acetamido-2-deoxy-alpha-D-ribo-hex-3-uluronate + L-Glutamate <=> UDP-2-acetamido-3-amino-2,3-dideoxy-alpha-D-glucuronate + 2-Oxoglutarate (R10141, EC 2.6.1.98). Catalysed by UDP-2-acetamido-2-deoxy-ribo-hexuluronate aminotransferase: M1B72_07925.
Step 4: UDP-2-acetamido-3-amino-2,3-dideoxy-alpha-D-glucuronate <=> UDP-2,3-diacetamido-2,3-dideoxy-alpha-D-glucuronate. Acetyl-CoA + UDP-2-acetamido-3-amino-2,3-dideoxy-alpha-D-glucuronate <=> CoA + UDP-2,3-diacetamido-2,3-dideoxy-alpha-D-glucuronate (R10100, EC 2.3.1.201). Catalysed by UDP-2-acetamido-3-amino-2,3-dideoxy-glucuronate N-acetyltransferase: M1B72_07920.
Step 5: UDP-2,3-diacetamido-2,3-dideoxy-alpha-D-glucuronate <=> UDP-2,3-diacetamido-2,3-dideoxy-alpha-D-mannuronate (R09600, EC 5.1.3.23). Catalysed by UDP-GlcNAc3NAcA epimerase: wecB (M1B72_07930).

Adenine ribonucleotide biosynthesis, IMP => ADP,ATP (module M00049, complete in this genome)
Step 1: IMP <=> N6-(1,2-Dicarboxyethyl)-AMP. GTP + IMP + L-Aspartate <=> GDP + Orthophosphate + N6-(1,2-Dicarboxyethyl)-AMP (R01135, EC 6.3.4.4). Catalysed by adenylosuccinate synthase: M1B72_18945.
Step 2: N6-(1,2-Dicarboxyethyl)-AMP <=> AMP. N6-(1,2-Dicarboxyethyl)-AMP <=> Fumarate + AMP (R01083, EC 4.3.2.2). Catalysed by adenylosuccinate lyase: purB (M1B72_10010).
Step 3: AMP <=> ADP. ATP + AMP <=> 2 ADP (R00127, EC 2.7.4.3). Catalysed by adenylate kinase: M1B72_04510.
Step 4: ADP <=> ATP. ATP + NDP <=> ADP + Nucleoside triphosphate (R00331, EC 2.7.4.6). Catalysed by nucleoside-diphosphate kinase: ndk.

CMP-KDO biosynthesis, ribulose-5P => CMP-KDO (module M00063, complete in this genome)
Step 1: D-Ribulose 5-phosphate <=> D-Arabinose 5-phosphate. D-Arabinose 5-phosphate <=> D-Ribulose 5-phosphate (R01530, EC 5.3.1.13). Catalysed by arabinose-5-phosphate isomerase: M1B72_07880.
Step 2: D-Arabinose 5-phosphate <=> 3-Deoxy-D-manno-octulosonate 8-phosphate. 3-Deoxy-D-manno-octulosonate 8-phosphate + Orthophosphate <=> Phosphoenolpyruvate + D-Arabinose 5-phosphate + H2O (R03254, EC 2.5.1.55). Catalysed by 2-dehydro-3-deoxyphosphooctonate aldolase (KDO 8-P synthase): kdsA (M1B72_07875).
Step 3: 3-Deoxy-D-manno-octulosonate 8-phosphate <=> 3-Deoxy-D-manno-octulosonate. 3-Deoxy-D-manno-octulosonate 8-phosphate + H2O <=> 3-Deoxy-D-manno-octulosonate + Orthophosphate (R03350, EC 3.1.3.45). Catalysed by 3-deoxy-D-manno-octulosonate 8-phosphate phosphatase (KDO 8-P phosphatase): M1B72_07890.
Step 4: 3-Deoxy-D-manno-octulosonate <=> CMP-3-deoxy-D-manno-octulosonate. CTP + 3-Deoxy-D-manno-octulosonate <=> Diphosphate + CMP-3-deoxy-D-manno-octulosonate (R03351, EC 2.7.7.38). Catalysed by 3-deoxy-manno-octulosonate cytidylyltransferase (CMP-KDO synthetase): kdsB (M1B72_07860).

Glycine cleavage system (module M00621, complete in this genome)
Step 1: Glycine + Lipoylprotein <=> [Protein]-S8-aminomethyldihydrolipoyllysine + CO2 (R03425, EC 1.4.4.2). Catalysed by glycine cleavage system P protein (glycine dehydrogenase) subunit 1: gcvPA (M1B72_19765); glycine cleavage system P protein (glycine dehydrogenase) subunit 2: gcvPB (M1B72_19760).
Step 2: [Protein]-S8-aminomethyldihydrolipoyllysine + Tetrahydrofolate <=> Dihydrolipoylprotein + 5,10-Methylenetetrahydrofolate + Ammonia (R04125, EC 2.1.2.10). Catalysed by glycine cleavage system T protein (aminomethyltransferase): gcvT (M1B72_19775).
Step 3: Dihydrolipoylprotein <=> Lipoylprotein. Dihydrolipoylprotein + NAD+ <=> Lipoylprotein + NADH + H+ (R03815, EC 1.8.1.4). Catalysed by dihydrolipoyl dehydrogenase: lpdA.
Step 4: From the substrate of step 2: Glycine + Tetrahydrofolate <=> Ammonia + 5,10-Methylenetetrahydrofolate. Glycine + Tetrahydrofolate + NAD+ <=> 5,10-Methylenetetrahydrofolate + Ammonia + CO2 + NADH + H+ (R01221, EC 1.4.1.27). Catalysed by glycine cleavage system P protein (glycine dehydrogenase) subunit 1: gcvPA; glycine cleavage system P protein (glycine dehydrogenase) subunit 2: gcvPB; dihydrolipoyl dehydrogenase: lpdA; glycine cleavage system T protein (aminomethyltransferase): gcvT; glycine cleavage system H protein: gcvH (M1B72_07705), gcvH (M1B72_19770).

Leucine biosynthesis, 2-oxoisovalerate => 2-oxoisocaproate (module M00432, complete in this genome)
Step 1: 3-Methyl-2-oxobutanoic acid + Acetyl-CoA <=> alpha-Isopropylmalate. alpha-Isopropylmalate + CoA <=> Acetyl-CoA + 3-Methyl-2-oxobutanoic acid + H2O (R01213, EC 2.3.3.13). Catalysed by 2-isopropylmalate synthase: cimA (M1B72_06035), M1B72_13930.
Step 2: alpha-Isopropylmalate => (2R,3S)-3-Isopropylmalate. alpha-Isopropylmalate <=> 2-Isopropylmaleate + H2O (R03968, EC 4.2.1.33). Catalysed by 3-isopropylmalate/(R)-2-methylmalate dehydratase large subunit: M1B72_13905; 3-isopropylmalate/(R)-2-methylmalate dehydratase small subunit: M1B72_13900. Then: (2R,3S)-3-Isopropylmalate <=> 2-Isopropylmaleate + H2O (R04001, EC 4.2.1.33). Catalysed by 3-isopropylmalate/(R)-2-methylmalate dehydratase large subunit: M1B72_13905; 3-isopropylmalate/(R)-2-methylmalate dehydratase small subunit: M1B72_13900.
Step 3: (2R,3S)-3-Isopropylmalate <=> 4-Methyl-2-oxopentanoate. (2R,3S)-3-Isopropylmalate + NAD+ <=> (2S)-2-Isopropyl-3-oxosuccinate + NADH + H+ (R04426, EC 1.1.1.85). Catalysed by 3-isopropylmalate dehydrogenase: leuB (M1B72_04255). Then: 4-Methyl-2-oxopentanoate + CO2 <=> (2S)-2-Isopropyl-3-oxosuccinate (R01652). Non-enzymatic.

Fatty acid biosynthesis, initiation (module M00082, complete in this genome)
Step 1: Acetyl-CoA <=> Malonyl-CoA. ATP + Acetyl-CoA + HCO3- <=> ADP + Orthophosphate + Malonyl-CoA (R00742, EC 6.4.1.2). Catalysed by acetyl-CoA carboxylase, biotin carboxylase subunit: accC (M1B72_07700); acetyl-CoA carboxylase carboxyl transferase subunit alpha: M1B72_15585; acetyl-CoA carboxylase carboxyl transferase subunit beta: accD (M1B72_16960); acetyl-CoA carboxylase biotin carboxyl carrier protein: accB (M1B72_07695).
Step 2: Malonyl-CoA <=> Malonyl-[acyl-carrier protein]. Malonyl-CoA + Acyl-carrier protein <=> CoA + Malonyl-[acyl-carrier protein] (R01626, EC 2.3.1.39). Catalysed by [acyl-carrier-protein] S-malonyltransferase: fabD (M1B72_15650).
Step 3: From the substrate of step 1: Acetyl-CoA <=> Acetyl-[acyl-carrier protein]. Reaction R01624. No gene is listed for this step.
Step 4: Acetyl-[acyl-carrier protein] + Malonyl-[acyl-carrier protein] <=> Acetoacetyl-[acp]. Reaction R04355 (M1B72_21810, fabF, M1B72_21820, M1B72_21875, M1B72_21895), as in step 1 of module M00083.
  Alternative to steps 3-4: Acetyl-CoA + Malonyl-[acyl-carrier protein] <=> Acetoacetyl-[acp]. Acetyl-CoA + Malonyl-[acyl-carrier protein] <=> Acetoacetyl-[acp] + CoA + CO2 (R10707, EC 2.3.1.180). Catalysed by 3-oxoacyl-[acyl-carrier-protein] synthase III: M1B72_00505, M1B72_15655.

Pyruvate oxidation, pyruvate => acetyl-CoA (module M00307, complete in this genome)
Step 1: Pyruvate + Thiamin diphosphate => 2-(alpha-Hydroxyethyl)thiamine diphosphate. Pyruvate + Thiamin diphosphate <=> 2-(alpha-Hydroxyethyl)thiamine diphosphate + CO2 (R00014, EC 1.2.4.1, 2.2.1.6). Catalysed by pyruvate dehydrogenase E1 component subunit alpha: pdhA (M1B72_10395), pdhA (M1B72_19445); pyruvate dehydrogenase E1 component subunit beta: M1B72_10415, M1B72_19440; acetolactate synthase I/II/III large subunit: ilvB; acetolactate synthase I/III small subunit: ilvN.
Step 2: 2-(alpha-Hydroxyethyl)thiamine diphosphate + Enzyme N6-(lipoyl)lysine <=> [Dihydrolipoyllysine-residue acetyltransferase] S-acetyldihydrolipoyllysine + Thiamin diphosphate (R03270, EC 1.2.4.1). Catalysed by pyruvate dehydrogenase E1 component subunit alpha: pdhA; pyruvate dehydrogenase E1 component subunit beta: M1B72_10415, M1B72_19440.
Step 3: [Dihydrolipoyllysine-residue acetyltransferase] S-acetyldihydrolipoyllysine => Acetyl-CoA + Enzyme N6-(dihydrolipoyl)lysine. Acetyl-CoA + Enzyme N6-(dihydrolipoyl)lysine <=> CoA + [Dihydrolipoyllysine-residue acetyltransferase] S-acetyldihydrolipoyllysine (R02569, EC 2.3.1.12). Catalysed by pyruvate dehydrogenase E2 component (dihydrolipoyllysine-residue acetyltransferase): M1B72_10420, M1B72_19435.
  Alternative to steps 1-3: Pyruvate <=> Acetyl-CoA. Pyruvate + CoA + NAD+ <=> Acetyl-CoA + CO2 + NADH + H+ (R00209, EC 1.2.1.104). Catalysed by pyruvate dehydrogenase E1 component subunit alpha: pdhA; pyruvate dehydrogenase E1 component subunit beta: M1B72_10415, M1B72_19440; dihydrolipoyl dehydrogenase: lpdA; pyruvate dehydrogenase E2 component (dihydrolipoyllysine-residue acetyltransferase): M1B72_10420, M1B72_19435. Alternatively: 2 Reduced ferredoxin + Acetyl-CoA + CO2 + 2 H+ <=> 2 Oxidized ferredoxin + Pyruvate + CoA (R01196, EC 1.2.7.1, 1.2.7.11). Catalysed by pyruvate ferredoxin oxidoreductase alpha subunit: M1B72_17805; pyruvate ferredoxin oxidoreductase beta subunit: M1B72_17800; 2-oxoglutarate/2-oxoacid ferredoxin oxidoreductase subunit alpha: M1B72_14665, M1B72_15550; 2-oxoglutarate/2-oxoacid ferredoxin oxidoreductase subunit beta: M1B72_14660, M1B72_15545; pyruvate-ferredoxin/flavodoxin oxidoreductase: nifJ (M1B72_00320), nifJ (M1B72_16325), nifJ (M1B72_21315). Alternatively: Pyruvate + CoA + Oxidized flavodoxin <=> Acetyl-CoA + CO2 + Reduced flavodoxin (R10866, EC 1.2.8.1). Catalysed by pyruvate-ferredoxin/flavodoxin oxidoreductase: nifJ.
Step 4: Enzyme N6-(dihydrolipoyl)lysine <=> Enzyme N6-(lipoyl)lysine. Reaction R07618 (lpdA), as in step 6 of module M00009.

dTDP-L-Rha biosynthesis, Glc-1P => dTDP-L-Rha (module M00793, complete in this genome)
Step 1: D-Glucose 1-phosphate <=> dTDP-glucose. dTTP + D-Glucose 1-phosphate <=> Diphosphate + dTDP-glucose (R02328, EC 2.7.7.24). Catalysed by glucose-1-phosphate thymidylyltransferase: rfbA (M1B72_12360).
Step 2: dTDP-glucose <=> dTDP-4-oxo-6-deoxy-D-glucose. dTDP-glucose <=> dTDP-4-oxo-6-deoxy-D-glucose + H2O (R06513, EC 4.2.1.46). Catalysed by dTDP-glucose 4,6-dehydratase: rfbB (M1B72_16940).
Step 3: dTDP-4-oxo-6-deoxy-D-glucose <=> dTDP-4-dehydro-beta-L-rhamnose (R06514, EC 5.1.3.13). Catalysed by dTDP-4-dehydrorhamnose 3,5-epimerase: M1B72_12355.
Step 4: dTDP-4-dehydro-beta-L-rhamnose <=> dTDP-L-rhamnose. dTDP-L-rhamnose + NADP+ <=> dTDP-4-dehydro-beta-L-rhamnose + NADPH + H+ (R02777, EC 1.1.1.133). Catalysed by dTDP-4-dehydrorhamnose reductase: rfbD (M1B72_16935).

Lipoic acid biosynthesis, plants and bacteria, octanoyl-ACP => dihydrolipoyl-E2/H (module M00881, complete in this genome)
Step 1: Octanoyl-[acp] <=> [Lipoyl-carrier protein E2]-N6-octanoyl-L-lysine. Octanoyl-[acp] + Lipoyl-carrier protein E2 <=> [Lipoyl-carrier protein E2]-N6-octanoyl-L-lysine + Acyl-carrier protein (R12427, EC 2.3.1.181). Catalysed by lipoyl(octanoyl) transferase: lipB (M1B72_18135).
Step 2: [Lipoyl-carrier protein E2]-N6-octanoyl-L-lysine <=> Enzyme N6-(dihydrolipoyl)lysine. [Lipoyl-carrier protein E2]-N6-octanoyl-L-lysine + [Fe-S] cluster scaffold protein carrying a [4Fe-4S]2+ cluster + 2 S-Adenosyl-L-methionine + 2 Reduced [2Fe-2S] ferredoxin + 8 H+ <=> Enzyme N6-(dihydrolipoyl)lysine + [Fe-S] cluster scaffold protein + 2 Hydrogen sulfide + 4 Fe2+ + 2 L-Methionine + 2 5'-Deoxyadenosine + 2 Oxidized [2Fe-2S] ferredoxin (R12423, EC 2.8.1.8). Catalysed by lipoyl synthase: lipA (M1B72_19750).
Step 3: From the substrate of step 1: Octanoyl-[acp] <=> [Glycine cleavage system H]-N6-octanoyl-L-lysine. Octanoyl-[acp] + Glycine cleavage system H <=> [Glycine cleavage system H]-N6-octanoyl-L-lysine + Acyl-carrier protein (R12428, EC 2.3.1.181). Catalysed by lipoyl(octanoyl) transferase: lipB; lipoyl(octanoyl) transferase: M1B72_19755.
Step 4: [Glycine cleavage system H]-N6-octanoyl-L-lysine <=> Dihydrolipoylprotein. [Glycine cleavage system H]-N6-octanoyl-L-lysine + [Fe-S] cluster scaffold protein carrying a [4Fe-4S]2+ cluster + 2 S-Adenosyl-L-methionine + 2 Reduced [2Fe-2S] ferredoxin + 8 H+ <=> Dihydrolipoylprotein + [Fe-S] cluster scaffold protein + 2 Hydrogen sulfide + 4 Fe2+ + 2 L-Methionine + 2 5'-Deoxyadenosine + 2 Oxidized [2Fe-2S] ferredoxin (R12424, EC 2.8.1.8). Catalysed by lipoyl synthase: lipA.

dTDP-D-Fuc4NAc biosynthesis, Glc-1P => dTDP-D-Fuc4NAc (module M01025, complete in this genome)
Step 1: D-Glucose 1-phosphate <=> dTDP-glucose. Reaction R02328 (rfbA), as in step 1 of module M00793.
Step 2: dTDP-glucose <=> dTDP-4-oxo-6-deoxy-D-glucose. Reaction R06513 (rfbB), as in step 2 of module M00793.
Step 3: dTDP-4-oxo-6-deoxy-D-glucose <=> dTDP-4-amino-4,6-dideoxy-D-galactose. dTDP-4-amino-4,6-dideoxy-D-galactose + 2-Oxoglutarate <=> dTDP-4-oxo-6-deoxy-D-glucose + L-Glutamate (R04438, EC 2.6.1.59). Catalysed by dTDP-4-amino-4,6-dideoxygalactose transaminase: rffA (M1B72_08025).
Step 4: dTDP-4-amino-4,6-dideoxy-D-galactose <=> dTDP-4-acetamido-4,6-dideoxy-alpha-D-galactose. Acetyl-CoA + dTDP-4-amino-4,6-dideoxy-D-galactose <=> CoA + dTDP-4-acetamido-4,6-dideoxy-alpha-D-galactose (R10142, EC 2.3.1.210). Catalysed by dTDP-4-amino-4,6-dideoxy-D-galactose acyltransferase: M1B72_08020.

Proline biosynthesis, glutamate => proline (module M00015, complete in this genome)
Step 1: L-Glutamate <=> L-Glutamyl 5-phosphate. ATP + L-Glutamate <=> ADP + L-Glutamyl 5-phosphate (R00239, EC 2.7.2.11). Catalysed by glutamate 5-kinase: proB (M1B72_01700).
Step 2: L-Glutamyl 5-phosphate <=> L-Glutamate 5-semialdehyde. L-Glutamate 5-semialdehyde + Orthophosphate + NADP+ <=> L-Glutamyl 5-phosphate + NADPH + H+ (R03313, EC 1.2.1.41). Catalysed by glutamate-5-semialdehyde dehydrogenase: M1B72_01705.
Step 3: L-Glutamate 5-semialdehyde <=> (S)-1-Pyrroline-5-carboxylate. L-Glutamate 5-semialdehyde <=> (S)-1-Pyrroline-5-carboxylate + H2O (R03314). Non-enzymatic.
Step 4: (S)-1-Pyrroline-5-carboxylate <=> L-Proline. L-Proline + NADP+ <=> (S)-1-Pyrroline-5-carboxylate + NADPH + H+ (R01251, EC 1.5.1.2). Catalysed by pyrroline-5-carboxylate reductase: proC (M1B72_17230).

Phosphatidylethanolamine (PE) biosynthesis, PA => PS => PE (module M00093, complete in this genome)
Step 1: Phosphatidate <=> CDP-diacylglycerol. CTP + Phosphatidate <=> Diphosphate + CDP-diacylglycerol (R01799, EC 2.7.7.41). Catalysed by phosphatidate cytidylyltransferase: M1B72_13975.
Step 2: CDP-diacylglycerol <=> Phosphatidylserine. CDP-diacylglycerol + L-Serine <=> CMP + Phosphatidylserine (R01800, EC 2.7.8.8). Catalysed by CDP-diacylglycerol---serine O-phosphatidyltransferase: pssA (M1B72_13935).
Step 3: Phosphatidylserine <=> Phosphatidylethanolamine. Phosphatidylserine <=> Phosphatidylethanolamine + CO2 (R02055, EC 4.1.1.65). Catalysed by phosphatidylserine decarboxylase: M1B72_13940.

Arginine biosynthesis, ornithine => arginine (module M00844, complete in this genome)
Step 1: Carbamoyl phosphate + L-Ornithine <=> L-Citrulline. Carbamoyl phosphate + L-Ornithine <=> Orthophosphate + L-Citrulline (R01398, EC 2.1.3.3). Catalysed by ornithine carbamoyltransferase: argF (M1B72_02405).
Step 2: L-Citrulline + L-Aspartate <=> N-(L-Arginino)succinate. ATP + L-Citrulline + L-Aspartate <=> AMP + Diphosphate + N-(L-Arginino)succinate (R01954, EC 6.3.4.5). Catalysed by argininosuccinate synthase: M1B72_02400.
Step 3: N-(L-Arginino)succinate <=> L-Arginine + Fumarate. N-(L-Arginino)succinate <=> Fumarate + L-Arginine (R01086, EC 4.3.2.1). Catalysed by argininosuccinate lyase: argH (M1B72_02385).

GDP-Man biosynthesis, Fru-6P => GDP-Man (module M01000, complete in this genome)
Step 1: D-Fructose 6-phosphate <=> D-Mannose 6-phosphate. D-Mannose 6-phosphate <=> D-Fructose 6-phosphate (R00772, EC 5.3.1.8). Catalysed by mannose-6-phosphate isomerase: M1B72_16930.
Step 2: D-Mannose 6-phosphate <=> D-Mannose 1-phosphate (R01818, EC 5.4.2.8). Catalysed by mannose-1-phosphate guanylyltransferase / phosphomannomutase: M1B72_03635.
Step 3: D-Mannose 1-phosphate <=> GDP-mannose. GTP + D-Mannose 1-phosphate <=> Diphosphate + GDP-mannose (R00885, EC 2.7.7.13). Catalysed by mannose-1-phosphate guanylyltransferase: M1B72_16920; mannose-1-phosphate guanylyltransferase / phosphomannomutase: M1B72_03635.

Cysteine biosynthesis, serine => cysteine (module M00021, complete in this genome)
Step 1: L-Serine <=> O-Acetyl-L-serine. L-Serine + Acetyl-CoA <=> O-Acetyl-L-serine + CoA (R00586, EC 2.3.1.30). Catalysed by serine O-acetyltransferase: cysE (M1B72_08115).
Step 2: O-Acetyl-L-serine + Hydrogen sulfide <=> L-Cysteine. O-Acetyl-L-serine + Hydrogen sulfide <=> L-Cysteine + Acetate (R00897, EC 2.5.1.47). Catalysed by cysteine synthase: cysK (M1B72_11960).

UDP-Gal biosynthesis, Gal => UDP-Gal (module M00554, complete in this genome)
Step 1: alpha-D-Galactose <=> alpha-D-Galactose 1-phosphate. ATP + alpha-D-Galactose <=> ADP + alpha-D-Galactose 1-phosphate (R01092, EC 2.7.1.6). Catalysed by galactokinase: galK (M1B72_00400).
Step 2: alpha-D-Galactose 1-phosphate <=> UDP-alpha-D-galactose. UDP-glucose + alpha-D-Galactose 1-phosphate <=> D-Glucose 1-phosphate + UDP-alpha-D-galactose (R00955, EC 2.7.7.12). Catalysed by UDPglucose--hexose-1-phosphate uridylyltransferase: galT (M1B72_00410).

Phosphate acetyltransferase-acetate kinase pathway, acetyl-CoA => acetate (module M00579, complete in this genome)
Step 1: Acetyl-CoA <=> Acetyl phosphate. Acetyl-CoA + Orthophosphate <=> CoA + Acetyl phosphate (R00230, EC 2.3.1.8). Catalysed by phosphate acetyltransferase: pta (M1B72_10305).
Step 2: Acetyl phosphate <=> Acetate. ATP + Acetate <=> ADP + Acetyl phosphate (R00315, EC 2.7.2.1). Catalysed by acetate kinase: M1B72_10300, M1B72_20100.

CAM (Crassulacean acid metabolism), light (module M00169, complete in this genome)
Step 1: (S)-Malate <=> Pyruvate + CO2. (S)-Malate + NADP+ <=> Pyruvate + CO2 + NADPH + H+ (R00216, EC 1.1.1.40). Catalysed by malate dehydrogenase (oxaloacetate-decarboxylating)(NADP+): M1B72_06325, M1B72_09375, M1B72_16345.
Step 2: Pyruvate <=> Phosphoenolpyruvate. ATP + Pyruvate + Orthophosphate <=> AMP + Phosphoenolpyruvate + Diphosphate (R00206, EC 2.7.9.1). Catalysed by pyruvate, orthophosphate dikinase: ppdK (M1B72_18470).

Proline degradation, proline => glutamate (module M00970, complete in this genome)
Step 1: L-Proline <=> (S)-1-Pyrroline-5-carboxylate. L-Proline + Quinone <=> (S)-1-Pyrroline-5-carboxylate + Hydroquinone (R01253, EC 1.5.5.2). Catalysed by RHH-type transcriptional regulator, proline utilization regulon repressor / proline dehydrogenase / delta 1-pyrroline-5-carboxylate dehydrogenase: pruA (M1B72_09615).
Step 2: (S)-1-Pyrroline-5-carboxylate <=> L-Glutamate 5-semialdehyde. L-Glutamate 5-semialdehyde <=> (S)-1-Pyrroline-5-carboxylate + H2O (R03314). Non-enzymatic.
Step 3: L-Glutamate 5-semialdehyde <=> L-Glutamate. L-Glutamate 5-semialdehyde + NADP+ + H2O <=> L-Glutamate + NADPH + H+ (R13148, EC 1.2.1.88). Catalysed by RHH-type transcriptional regulator, proline utilization regulon repressor / proline dehydrogenase / delta 1-pyrroline-5-carboxylate dehydrogenase: pruA.

GDP-L-Fuc biosynthesis, GDP-Man => GDP-L-Fuc (module M01016, complete in this genome)
Step 1: GDP-mannose <=> GDP-4-dehydro-6-deoxy-D-mannose. GDP-mannose <=> GDP-4-dehydro-6-deoxy-D-mannose + H2O (R00888, EC 4.2.1.47). Catalysed by GDPmannose 4,6-dehydratase: gmd (M1B72_03995), gmd (M1B72_08050).
Step 2: GDP-4-dehydro-6-deoxy-D-mannose <=> GDP-L-fucose. GDP-L-fucose + NADP+ <=> GDP-4-dehydro-6-deoxy-D-mannose + NADPH + H+ (R05692, EC 1.1.1.271). Catalysed by GDP-L-fucose synthase: M1B72_04000, M1B72_08055.

UDP-GlcA/GalA biosynthesis, UDP-Glc => UDP-GlcA => UDP-GalA (module M00999, complete in this genome)
Step 1: UDP-glucose <=> UDP-glucuronate. UDP-glucose + H2O + 2 NAD+ <=> UDP-glucuronate + 2 NADH + 2 H+ (R00286, EC 1.1.1.22). Catalysed by UDPglucose 6-dehydrogenase: M1B72_10250.
Step 2: UDP-glucuronate <=> UDP-D-galacturonate (R01385, EC 5.1.3.6). Catalysed by UDP-glucuronate 4-epimerase: M1B72_03975.

UDP-ManNAcA biosynthesis, UDP-GlcNAc => UDP-ManNAcA (module M01014, complete in this genome)
Step 1: UDP-N-acetyl-alpha-D-glucosamine <=> UDP-N-acetyl-D-mannosamine (R00420, EC 5.1.3.14). Catalysed by UDP-N-acetylglucosamine 2-epimerase (non-hydrolysing): wecB (M1B72_07940), wecB (M1B72_09790).
Step 2: UDP-N-acetyl-D-mannosamine <=> UDP-N-acetyl-D-mannosaminouronate. UDP-N-acetyl-D-mannosamine + 2 NAD+ + H2O <=> UDP-N-acetyl-D-mannosaminouronate + 2 NADH + 2 H+ (R03317, EC 1.1.1.336). Catalysed by UDP-N-acetyl-D-mannosaminuronic acid dehydrogenase: wecC (M1B72_07945).

UDP-Galf biosynthesis, UDP-Glc => UDP-Galf (module M01004, complete in this genome)
Step 1: UDP-glucose <=> UDP-alpha-D-galactose (R00291, EC 5.1.3.2). Catalysed by UDP-glucose 4-epimerase: galE (M1B72_16255).
Step 2: UDP-alpha-D-galactose <=> UDP-alpha-D-galactofuranose (R00505, EC 5.4.99.9). Catalysed by UDP-galactopyranose mutase: glf (M1B72_00420).

Reductive citrate cycle (Arnon-Buchanan cycle) (module M00173, partly present)
Step 1: Acetyl-CoA <=> Pyruvate. Reaction R01196 (M1B72_17805, M1B72_17800, M1B72_14665, M1B72_15550, M1B72_14660, M1B72_15545, nifJ), as in the alternative to steps 1-3 of module M00307. Alternatively: Reaction R10866 (nifJ), as in the alternative to steps 1-3 of module M00307.
Step 2: Pyruvate <=> Phosphoenolpyruvate. Reaction R00206 (ppdK), as in step 2 of module M00169.
Step 3: Phosphoenolpyruvate <=> Oxaloacetate. Orthophosphate + Oxaloacetate <=> H2O + Phosphoenolpyruvate + CO2 (R00345, EC 4.1.1.31). Catalysed by phosphoenolpyruvate carboxylase: M1B72_20905.
  Alternative to steps 2-3: Pyruvate <=> Oxaloacetate. ATP + Pyruvate + HCO3- <=> ADP + Orthophosphate + Oxaloacetate (R00344, EC 6.4.1.1). Catalysed by pyruvate carboxylase: M1B72_20585.
Step 4: Oxaloacetate <=> (S)-Malate. Reaction R00342 (mdh), as in step 10 of module M00009.
Step 5: (S)-Malate <=> Fumarate. Reaction R01082 (M1B72_04155), as in step 9 of module M00009.
Step 6: Fumarate <=> Succinate. Reaction R02164 (M1B72_16870, M1B72_16865, M1B72_16875), as in step 8 of module M00009.
Step 7: Succinate <=> Succinyl-CoA. Reaction R00405 (sucD, sucC), as in step 7 of module M00009.
Step 8: Succinyl-CoA <=> 2-Oxoglutarate. Reaction R01197 (M1B72_14665, M1B72_15550, M1B72_14660, M1B72_15545, M1B72_14670, M1B72_15555, M1B72_14655, M1B72_15540), as in the alternative to steps 4-5 of module M00009.
Step 9: 2-Oxoglutarate <=> Isocitrate. Reaction R00267 (M1B72_14680), as in step 3 of module M00009.
Step 10: Isocitrate <=> cis-Aconitate. Reaction R01900 (acnB, acnA), as in step 2 of module M00009.
Step 11: cis-Aconitate <=> Citrate. Reaction R01325 (acnB, acnA), as in step 2 of module M00009.
Step 12: Citrate <=> (3S)-Citryl-CoA. Reaction R01322. No gene is listed for this step.
Step 13: (3S)-Citryl-CoA <=> Oxaloacetate + Acetyl-CoA. Reaction R00354. No gene is listed for this step.

De novo purine biosynthesis, PRPP + glutamine => IMP (module M00048, partly present)
Step 1: 5-Phospho-alpha-D-ribose 1-diphosphate + L-Glutamine <=> 5-Phosphoribosylamine. 5-Phosphoribosylamine + Diphosphate + L-Glutamate <=> L-Glutamine + 5-Phospho-alpha-D-ribose 1-diphosphate + H2O (R01072, EC 2.4.2.14). Catalysed by amidophosphoribosyltransferase: purF (M1B72_10030).
Step 2: 5-Phosphoribosylamine <=> 5'-Phosphoribosylglycinamide. ATP + 5-Phosphoribosylamine + Glycine <=> ADP + Orthophosphate + 5'-Phosphoribosylglycinamide (R04144, EC 6.3.4.13). Catalysed by phosphoribosylamine---glycine ligase: purD (M1B72_03290).
Step 3: 5'-Phosphoribosylglycinamide <=> 5'-Phosphoribosyl-N-formylglycinamide. 10-Formyltetrahydrofolate + 5'-Phosphoribosylglycinamide <=> Tetrahydrofolate + 5'-Phosphoribosyl-N-formylglycinamide (R04325, EC 2.1.2.2). Catalysed by phosphoribosylglycinamide formyltransferase 1: purN (M1B72_09670). Alternatively: Formate + ATP + 5'-Phosphoribosylglycinamide <=> ADP + Orthophosphate + 5'-Phosphoribosyl-N-formylglycinamide (R06974, EC 6.3.1.21). Catalysed by phosphoribosylglycinamide formyltransferase 2: purT (M1B72_21515).
Step 4: 5'-Phosphoribosyl-N-formylglycinamide <=> 2-(Formamido)-N1-(5'-phosphoribosyl)acetamidine. ATP + 5'-Phosphoribosyl-N-formylglycinamide + L-Glutamine + H2O <=> ADP + Orthophosphate + 2-(Formamido)-N1-(5'-phosphoribosyl)acetamidine + L-Glutamate (R04463, EC 6.3.5.3). Catalysed by phosphoribosylformylglycinamidine synthase subunit PurQ / glutaminase: M1B72_10025; phosphoribosylformylglycinamidine synthase subunit PurSL: M1B72_10020.
Step 5: 2-(Formamido)-N1-(5'-phosphoribosyl)acetamidine <=> Aminoimidazole ribotide. ATP + 2-(Formamido)-N1-(5'-phosphoribosyl)acetamidine <=> ADP + Orthophosphate + Aminoimidazole ribotide (R04208, EC 6.3.3.1). Catalysed by phosphoribosylformylglycinamidine cyclo-ligase: purM (M1B72_09675).
Step 6: Aminoimidazole ribotide <=> 5-Carboxyamino-1-(5-phospho-D-ribosyl)imidazole. Reaction R07404. No gene is listed for this step.
Step 7: 5-Carboxyamino-1-(5-phospho-D-ribosyl)imidazole <=> 1-(5-Phospho-D-ribosyl)-5-amino-4-imidazolecarboxylate (R07405, EC 5.4.99.18). Catalysed by 5-(carboxyamino)imidazole ribonucleotide mutase: purE (M1B72_03295).
Step 8: 1-(5-Phospho-D-ribosyl)-5-amino-4-imidazolecarboxylate <=> 1-(5'-Phosphoribosyl)-5-amino-4-(N-succinocarboxamide)-imidazole. ATP + 1-(5-Phospho-D-ribosyl)-5-amino-4-imidazolecarboxylate + L-Aspartate <=> ADP + Orthophosphate + 1-(5'-Phosphoribosyl)-5-amino-4-(N-succinocarboxamide)-imidazole (R04591, EC 6.3.2.6). Catalysed by phosphoribosylaminoimidazole-succinocarboxamide synthase: M1B72_12595.
Step 9: 1-(5'-Phosphoribosyl)-5-amino-4-(N-succinocarboxamide)-imidazole <=> 1-(5'-Phosphoribosyl)-5-amino-4-imidazolecarboxamide. 1-(5'-Phosphoribosyl)-5-amino-4-(N-succinocarboxamide)-imidazole <=> Fumarate + 1-(5'-Phosphoribosyl)-5-amino-4-imidazolecarboxamide (R04559, EC 4.3.2.2). Catalysed by adenylosuccinate lyase: purB.
Step 10: 1-(5'-Phosphoribosyl)-5-amino-4-imidazolecarboxamide <=> 1-(5'-Phosphoribosyl)-5-formamido-4-imidazolecarboxamide. 10-Formyltetrahydrofolate + 1-(5'-Phosphoribosyl)-5-amino-4-imidazolecarboxamide <=> Tetrahydrofolate + 1-(5'-Phosphoribosyl)-5-formamido-4-imidazolecarboxamide (R04560, EC 2.1.2.3). Catalysed by phosphoribosylaminoimidazolecarboxamide formyltransferase / IMP cyclohydrolase: purH (M1B72_03285).
